One subsystem of EMBL GEMs Nosocomiicoccus massiliensis NP2, a genome-scale metabolic model of Nosocomiicoccus massiliensis NP2: 8 reactions and 12 genes.
The model file names no subsystems; reactions are grouped by the subsystem or pathway that their identifiers have in BiGG, VMH, KEGG or MetaCyc, so a group may be only a fragment of its pathway.

reaction | equation | compartment | EC | gene rule | PMID
Acetyl-CoA carboxylase | Acetyl-CoA + ATP + Bicarbonate -> ADP + H+ + Malonyl-CoA + Phosphate | cytosol | 6.4.1.2 | (WP_040928336.1 and WP_040928339.1 and WP_040928722.1 and WP_040928723.1) or (WP_040928336.1 and WP_040928722.1 and WP_040928723.1 and WP_040928904.1) or (WP_040928339.1 and WP_040928722.1 and WP_040928723.1 and WP_040928905.1) or (WP_040928722.1 and WP_040928723.1 and WP_040928904.1 and WP_040928905.1) | -
Malonyl-CoA-ACP transacylase | Acyl carrier protein + Malonyl-CoA <-> CoA + Malonyl-[acyl-carrier protein] | cytosol | 2.3.1.86 | WP_040929201.1 | -
Fatty acid biosynthesis (n-C12:0) | Acetoacetyl-ACP + 14 H+ + 4 Malonyl-[acyl-carrier protein] + 10 NADPH -> 4 Acyl carrier protein + 4 CO2 + Dodecanoyl-ACP (n-C12:0ACP) + 5 H2O + 10 NADP+ | cytosol | - | - | -
Acetyl-CoA ACP transacylase | Acyl carrier protein + Acetyl-CoA <-> Acetyl-ACP + CoA | cytosol | 2.3.1.86 | WP_040929336.1 | -
Beta-ketoacyl-ACP synthase | Acetyl-ACP + H+ + Malonyl-[acyl-carrier protein] -> Acyl carrier protein + Acetoacetyl-ACP + CO2 | cytosol | 2.3.1.86 | WP_040929335.1 and WP_040929336.1 | -
3-hydroxy-myristoyl-ACP synthesis | Dodecanoyl-ACP (n-C12:0ACP) + 2 H+ + Malonyl-[acyl-carrier protein] + NADPH -> (R)-3-Hydroxytetradecanoyl-[acyl-carrier protein] + Acyl carrier protein + CO2 + NADP+ | cytosol | - | (WP_040928526.1 and WP_040929335.1 and WP_040929336.1) or (WP_040928568.1 and WP_040929335.1 and WP_040929336.1) or (WP_040929200.1 and WP_040929335.1 and WP_040929336.1) | -
Beta-ketoacyl-ACP synthase (2) | Acetyl-CoA + H+ + Malonyl-[acyl-carrier protein] -> Acetoacetyl-ACP + CO2 + CoA | cytosol | 2.3.1.180 | WP_040929335.1 and WP_040929336.1 | -
Malonyl-ACP decarboxylase | H+ + Malonyl-[acyl-carrier protein] -> Acetyl-ACP + CO2 | cytosol | 4.1.1.87 | WP_040929335.1 | -

Genes: WP_040928336.1, WP_040928339.1, WP_040928722.1, WP_040928723.1, WP_040928904.1, WP_040928905.1, WP_040929336.1, WP_040929335.1, WP_040928526.1, WP_040928568.1, WP_040929200.1, WP_040929201.1

Subsystem: Membrane Lipid Metabolism